1520820.0 (lanl/friendlyNets): Folate biosynthesis
Organism: Lachnospiraceae bacterium XBD2001
3 reactions and 2 genes.
The model file names no subsystems; reactions are grouped by the subsystem or pathway that their identifiers have in BiGG, VMH, KEGG or MetaCyc, so a group may be only a fragment of its pathway.

- 2,5-Diamino-6-(5'-triphosphoryl-3',4'-trihydroxy-2'-oxopentyl)- amino-4-oxopyrimidine → 7,8-Dihydroneopterin 3'-triphosphate + H2O in the cytosol. 2-Amino-4-hydroxy-6-(erythro-1,2,3-trihydroxypropyl) dihydropteridine triphosphate hydrolase (EC 3.5.4.16), encoded by SFT34632.1.
- Dihydropteroate + ATP + L-Glutamate → ADP + Phosphate + H+ + Dihydrofolate in the cytosol. 7,8-dihydropteroate:L-glutamate ligase (ADP-forming) (EC 6.3.2.12, 6.3.2.17), encoded by SFT32153.1 and SFT32153.1.
- ATP + L-Glutamate + Tetrahydrofolate → THF-L-glutamate + ADP + Phosphate + H+ in the cytosol. Tetrahydrofolate:L-glutamate gamma-ligase (ADP-forming) (EC 6.3.2.17), encoded by SFT32153.1.